One subsystem of KBase model GCF_000165715.2, a genome-scale metabolic model of Rubinisphaera brasiliensis DSM 5305: 8 reactions and 6 genes.
The model file names no subsystems; reactions are grouped by the subsystem or pathway that their identifiers have in BiGG, VMH, KEGG or MetaCyc, so a group may be only a fragment of its pathway.

1. (2S,3S)-3-hydroxy-2-methylbutanoyl-CoA:NAD+ oxidoreductase, EC 1.1.1.178, 1.1.1.35
   NAD + 2-methyl-3-hydroxy-butyryl-CoA <=> NADH + H+ + 2-Methylacetoacetyl-CoA  (cytosol)
   Genes: PLABR_RS14565

2. acetyl-CoA:propanoyl-CoA 2-C-acetyltransferase, EC 2.3.1.16, 2.3.1.9
   Acetyl-CoA + Propionyl-CoA <=> CoA + 2-Methylacetoacetyl-CoA  (cytosol)
   Genes: PLABR_RS14570

3. L-Isoleucine:2-oxoglutarate aminotransferase, EC 2.6.1.42
   2-Oxoglutarate + L-Isoleucine <=> L-Glutamate + 3MOP  (cytosol)
   Genes: PLABR_RS17685 and PLABR_RS10760

4. L-Valine:2-oxoglutarate aminotransferase, EC 2.6.1.42, 2.6.1.6
   2-Oxoglutarate + L-Valine <=> L-Glutamate + 3-Methyl-2-oxobutanoate  (cytosol)
   Genes: PLABR_RS17685 and PLABR_RS10760

5. L-Leucine:2-oxoglutarate aminotransferase, EC 2.6.1.42, 2.6.1.6, 2.6.1.67
   2-Oxoglutarate + L-Leucine <=> L-Glutamate + 4MOP  (cytosol)
   Genes: PLABR_RS17685 and PLABR_RS10760

6. (S)-3-Hydroxyisobutyryl-CoA hydro-lyase, EC 4.2.1.17
   H2O + Methacrylyl-CoA <=> (S)-3-Hydroxyisobutyryl-CoA  (cytosol)
   Genes: PLABR_RS02610 and PLABR_RS14565

7. (2S,3S)-3-Hydroxy-2-methylbutanoyl-CoA hydro-liase, EC 4.2.1.17
   2-methyl-3-hydroxy-butyryl-CoA <=> H2O + Tiglyl-CoA  (cytosol)
   Genes: PLABR_RS02610 and PLABR_RS14565

8. L-Alanine:3-oxopropanoate aminotransferase, EC 2.6.1.18
   L-Alanine + 3-Oxo-2-methylpropanoate <=> Pyruvate + L-3-Amino-isobutyrate  (cytosol)
   Genes: PLABR_RS21440

Genes: PLABR_RS14565, PLABR_RS17685, PLABR_RS10760, PLABR_RS02610, PLABR_RS21440, PLABR_RS14570

Subsystem: Valine, leucine and isoleucine degradation